Listeria_monocytogenes_Finland_1988 (opencobra/cobratoolbox): Fatty acid synthesis (part 1 of 2)
Organism: Listeria monocytogenes
143 reactions and 9 genes.

- 2-methylpropionyl-ACP,isobutyryl-ACP + proton + Malonyl-[acyl-carrier protein] -> 4-methyl-3-oxo-pentanoyl-ACP + acyl carrier protein + carbon dioxide in the cytosol. 2-methylpropionyl-ACPmalonyl-[acyl-carrier-protein] C-acyltransferase (decarboxylating), encoded by 393127.9.peg.2227 and 393127.9.peg.2226.
- 4-methyl-3-oxo-pentanoyl-ACP + proton + Nicotinamide adenine dinucleotide phosphate - reduced <-> 4-methyl-3-hydroxy-pentanoyl-ACP + Nicotinamide adenine dinucleotide phosphate in the cytosol. 4-methyl-3-oxo-pentanoyl-ACPNADP+ oxidoreductase, encoded by 393127.9.peg.1400 or 393127.9.peg.1824 or 393127.9.peg.358.
- 4-methyl-3-hydroxy-pentanoyl-ACP -> 4-methyl-trans-pent-2-enoyl-ACP + Water in the cytosol. 4-methyl-3-hydroxy-pentanoyl-ACP hydro-lyase, encoded by 393127.9.peg.2491.
- 4-methyl-trans-pent-2-enoyl-ACP + proton + Nicotinamide adenine dinucleotide phosphate - reduced -> 4-methyl-pentanoyl-ACP + Nicotinamide adenine dinucleotide phosphate in the cytosol. 4mtpent2eACP[c][e]:nad[c]P+ oxidoreductase (A-specific), encoded by 393127.9.peg.1701.
- 4-methyl-pentanoyl-ACP + proton + Malonyl-[acyl-carrier protein] -> 6-methyl-3-oxo-heptanoyl-ACP + acyl carrier protein + carbon dioxide in the cytosol. 4-methyl-pentanoyl-ACPmalonyl-[acyl-carrier-protein] C-acyltransferase (decarboxylating), encoded by 393127.9.peg.2227 and 393127.9.peg.2226.
- 6-methyl-3-oxo-heptanoyl-ACP + proton + Nicotinamide adenine dinucleotide phosphate - reduced <-> 6-methyl-3-hydroxy-heptanoyl-ACP + Nicotinamide adenine dinucleotide phosphate in the cytosol. 6-methyl-3-oxo-heptanoyl-ACPNADP+ oxidoreductase, encoded by 393127.9.peg.1400 or 393127.9.peg.1824 or 393127.9.peg.358.
- 6-methyl-3-hydroxy-heptanoyl-ACP -> 6-methyl-trans-hept-2-enoyl-ACP + Water in the cytosol. 6-methyl-3-hydroxy-heptanoyl-ACP hydro-lyase, encoded by 393127.9.peg.2491.
- 6-methyl-trans-hept-2-enoyl-ACP + proton + Nicotinamide adenine dinucleotide phosphate - reduced -> 6-methyl-heptanoyl-ACP + Nicotinamide adenine dinucleotide phosphate in the cytosol. 6mthept2eACP[c][e]:nad[c]P+ oxidoreductase (A-specific), encoded by 393127.9.peg.1701.
- 6-methyl-heptanoyl-ACP + proton + Malonyl-[acyl-carrier protein] -> 8-methyl-3-oxo-nonanoyl-ACP + acyl carrier protein + carbon dioxide in the cytosol. 6-methyl-heptanoyl-ACPmalonyl-[acyl-carrier-protein] C-acyltransferase (decarboxylating), encoded by 393127.9.peg.2227 and 393127.9.peg.2226.
- 8-methyl-3-oxo-nonanoyl-ACP + proton + Nicotinamide adenine dinucleotide phosphate - reduced <-> 8-methyl-3-hydroxy-nonanoyl-ACP + Nicotinamide adenine dinucleotide phosphate in the cytosol. 8-methyl-3-oxo-nonanoyl-ACPNADP+ oxidoreductase, encoded by 393127.9.peg.1400 or 393127.9.peg.1824 or 393127.9.peg.358.
- 8-methyl-3-hydroxy-nonanoyl-ACP -> 8-methyl-trans-non-2-enoyl-ACP + Water in the cytosol. 8-methyl-3-hydroxy-nonanoyl-ACP hydro-lyase, encoded by 393127.9.peg.2491.
- 8-methyl-trans-non-2-enoyl-ACP + proton + Nicotinamide adenine dinucleotide phosphate - reduced -> 8-methyl-nonanoyl-ACP + Nicotinamide adenine dinucleotide phosphate in the cytosol. 8mtnon2eACP[c][e]:nad[c]P+ oxidoreductase (A-specific), encoded by 393127.9.peg.1701.
- 8-methyl-nonanoyl-ACP + proton + Malonyl-[acyl-carrier protein] -> 10-methyl-3-oxo-undecanoyl-ACP + acyl carrier protein + carbon dioxide in the cytosol. 8-methyl-nonanoyl-ACPmalonyl-[acyl-carrier-protein] C-acyltransferase (decarboxylating), encoded by 393127.9.peg.2227 and 393127.9.peg.2226.
- 10-methyl-3-oxo-undecanoyl-ACP + proton + Nicotinamide adenine dinucleotide phosphate - reduced <-> 10-methyl-3-hydroxy-undecanoyl-ACP + Nicotinamide adenine dinucleotide phosphate in the cytosol. 10-methyl-3-oxo-undecanoyl-ACPNADP+ oxidoreductase, encoded by 393127.9.peg.1400 or 393127.9.peg.1824 or 393127.9.peg.358.
- 10-methyl-3-hydroxy-undecanoyl-ACP -> 10-methyl-trans-undec-2-enoyl-ACP + Water in the cytosol. 10-methyl-3-hydroxy-undecanoyl-ACP hydro-lyase, encoded by 393127.9.peg.2491.
- 10-methyl-trans-undec-2-enoyl-ACP + proton + Nicotinamide adenine dinucleotide phosphate - reduced -> 10-methyl-undecanoyl-ACP + Nicotinamide adenine dinucleotide phosphate in the cytosol. 10mtundec2eACP[c][e]:nad[c]P+ oxidoreductase (A-specific), encoded by 393127.9.peg.1701.
- 10-methyl-undecanoyl-ACP + proton + Malonyl-[acyl-carrier protein] -> 12-methyl-3-oxo-tridecanoyl-ACP + acyl carrier protein + carbon dioxide in the cytosol. 10-methyl-undecanoyl-ACPmalonyl-[acyl-carrier-protein] C-acyltransferase (decarboxylating), encoded by 393127.9.peg.2227 and 393127.9.peg.2226.
- 12-methyl-3-oxo-tridecanoyl-ACP + proton + Nicotinamide adenine dinucleotide phosphate - reduced <-> 12-methyl-3-hydroxy-tridecanoyl-ACP + Nicotinamide adenine dinucleotide phosphate in the cytosol. 12-methyl-3-oxo-tridecanoyl-ACPNADP+ oxidoreductase, encoded by 393127.9.peg.1400 or 393127.9.peg.1824 or 393127.9.peg.358.
- 12-methyl-3-hydroxy-tridecanoyl-ACP -> 12-methyl-trans-tridec-2-enoyl-ACP + Water in the cytosol. 12-methyl-3-hydroxy-tridecanoyl-ACP hydro-lyase, encoded by 393127.9.peg.2491.
- 12-methyl-trans-tridec-2-enoyl-ACP + proton + Nicotinamide adenine dinucleotide phosphate - reduced -> 12-methyl-tridecanoyl-ACP + Nicotinamide adenine dinucleotide phosphate in the cytosol. 12mttritec2eACP[c][e]:nad[c]P+ oxidoreductase (A-specific), encoded by 393127.9.peg.1701.
- 12-methyl-tridecanoyl-ACP + proton + Malonyl-[acyl-carrier protein] -> 14-methyl-3-oxo-pentadecanoyl-ACP + acyl carrier protein + carbon dioxide in the cytosol. 12-methyl-tridecanoyl-ACPmalonyl-[acyl-carrier-protein] C-acyltransferase (decarboxylating), encoded by 393127.9.peg.2227 and 393127.9.peg.2226.
- 14-methyl-3-oxo-pentadecanoyl-ACP + proton + Nicotinamide adenine dinucleotide phosphate - reduced <-> 14-methyl-3-hydroxy-pentadecanoyl-ACP + Nicotinamide adenine dinucleotide phosphate in the cytosol. 14-methyl-3-oxo-pentadecanoyl-ACPNADP+ oxidoreductase, encoded by 393127.9.peg.1400 or 393127.9.peg.1824 or 393127.9.peg.358.
- 14-methyl-3-hydroxy-pentadecanoyl-ACP -> 14-methyl-trans-pentadec-2-enoyl-ACP + Water in the cytosol. 14-methyl-3-hydroxy-pentadecanoyl-ACP hydro-lyase, encoded by 393127.9.peg.2491.
- 14-methyl-trans-pentadec-2-enoyl-ACP + proton + Nicotinamide adenine dinucleotide phosphate - reduced -> 14-methyl-pentadecanoyl-ACP + Nicotinamide adenine dinucleotide phosphate in the cytosol. 14mtpentdec2eACP[c][e]:nad[c]P+ oxidoreductase (A-specific), encoded by 393127.9.peg.1701.
- 14-methyl-trans-pentadec-2-enoyl-ACP + proton + Nicotinamide adenine dinucleotide - reduced -> 14-methyl-pentadecanoyl-ACP + Nicotinamide adenine dinucleotide in the cytosol. 14-methyl-trans-pentadec-2-enoyl-ACPNAD+ oxidoreductase (A-specific), encoded by 393127.9.peg.980.
- acyl carrier protein + ATP + laurate -> AMP + Dodecanoyl-ACP (n-C12:0ACP) + Diphosphate in the cytosol. acyl-[acyl-carrier-protein] synthetase  (n-C12:0) (EC 6.2.1.), no gene assigned.
- Dodecanoyl-ACP (n-C12:0ACP) + proton + Malonyl-[acyl-carrier protein] -> 3-Oxotetradecanoyl-[acyl-carrier protein] + acyl carrier protein + carbon dioxide in the cytosol. 3-oxoacyl-[acyl-carrier-protein] synthase (n-C14:0) (EC 2.3.1.86), encoded by 393127.9.peg.2227 and 393127.9.peg.2226.
- 3-Oxotetradecanoyl-[acyl-carrier protein] + proton + Nicotinamide adenine dinucleotide phosphate - reduced <-> (R)-3-Hydroxytetradecanoyl-[acyl-carrier protein] + Nicotinamide adenine dinucleotide phosphate in the cytosol. 3-oxoacyl-[acyl-carrier-protein] reductase (n-C14:0) (EC 1.1.1.100, 2.3.1.-, 2.3.1.85), encoded by 393127.9.peg.1400 or 393127.9.peg.1824 or 393127.9.peg.358.
- (R)-3-Hydroxytetradecanoyl-[acyl-carrier protein] -> Water + trans-Tetradec-2-enoyl-[acyl-carrier protein] in the cytosol. 3-hydroxyacyl-[acyl-carrier-protein] dehydratase (n-C14:0) (EC 2.3.1.-, 2.3.1.85, 2.3.1.86), encoded by 393127.9.peg.2491.
- proton + Nicotinamide adenine dinucleotide - reduced + trans-Tetradec-2-enoyl-[acyl-carrier protein] -> Myristoyl-ACP (n-C14:0ACP) + Nicotinamide adenine dinucleotide in the cytosol. enoyl-[acyl-carrier-protein] reductase (NADH) (n-C14:0) (EC 2.3.1.-), encoded by 393127.9.peg.980.
- proton + Malonyl-[acyl-carrier protein] + Myristoyl-ACP (n-C14:0ACP) -> 3-Oxohexadecanoyl-[acyl-carrier protein] + acyl carrier protein + carbon dioxide in the cytosol. 3-oxoacyl-[acyl-carrier-protein] synthase (n-C16:0) (EC 2.3.1.86), encoded by 393127.9.peg.2227 and 393127.9.peg.2226.
- 3-Oxohexadecanoyl-[acyl-carrier protein] + proton + Nicotinamide adenine dinucleotide phosphate - reduced <-> R-3-hydroxypalmitoyl-[acyl-carrier protein] + Nicotinamide adenine dinucleotide phosphate in the cytosol. 3-oxoacyl-[acyl-carrier-protein] reductase (n-C16:0) (EC 1.1.1.100, 2.3.1.-, 2.3.1.85), encoded by 393127.9.peg.1400 or 393127.9.peg.1824 or 393127.9.peg.358.
- R-3-hydroxypalmitoyl-[acyl-carrier protein] -> Water + trans-Hexadec-2-enoyl-[acyl-carrier protein] in the cytosol. 3-hydroxyacyl-[acyl-carrier-protein] dehydratase (n-C16:0) (EC 2.3.1.-, 2.3.1.85, 2.3.1.86), encoded by 393127.9.peg.2491.
- proton + Nicotinamide adenine dinucleotide - reduced + trans-Hexadec-2-enoyl-[acyl-carrier protein] -> Nicotinamide adenine dinucleotide + Palmitoyl-ACP (n-C16:0ACP) in the cytosol. enoyl-[acyl-carrier-protein] reductase (NADH) (n-C16:0) (EC 1.3.1.9), encoded by 393127.9.peg.980.
- proton + Malonyl-[acyl-carrier protein] + Palmitoyl-ACP (n-C16:0ACP) -> 3-Oxooctadecanoyl-[acyl-carrier protein] + acyl carrier protein + carbon dioxide in the cytosol. 3-oxoacyl-[acyl-carrier-protein] synthase (n-C18:0) (EC 2.3.1.41), encoded by 393127.9.peg.2227 and 393127.9.peg.2226.
- 3-Oxooctadecanoyl-[acyl-carrier protein] + proton + Nicotinamide adenine dinucleotide phosphate - reduced <-> (R)-3-Hydroxyoctadecanoyl-[acyl-carrier protein] + Nicotinamide adenine dinucleotide phosphate in the cytosol. 3-oxoacyl-[acyl-carrier-protein] reductase (n-C18:0) (EC 1.1.1.100), encoded by 393127.9.peg.1400 or 393127.9.peg.1824 or 393127.9.peg.358.
- (R)-3-Hydroxyoctadecanoyl-[acyl-carrier protein] -> Water + trans-octadec-2-enoyl-[acyl-carrier protein] in the cytosol. 3-hydroxyacyl-[acyl-carrier-protein] dehydratase (n-C18:0) (EC 2.3.1.-, 4.2.1.-, 4.2.1.61), encoded by 393127.9.peg.2491.
- proton + Nicotinamide adenine dinucleotide - reduced + trans-octadec-2-enoyl-[acyl-carrier protein] -> Nicotinamide adenine dinucleotide + Octadecanoyl-ACP (n-C18:0ACP) in the cytosol. enoyl-[acyl-carrier-protein] reductase (NADH) (n-C18:0) (EC 1.3.1.9), encoded by 393127.9.peg.980.
- proton + Nicotinamide adenine dinucleotide phosphate - reduced + trans-octadec-2-enoyl-[acyl-carrier protein] -> Nicotinamide adenine dinucleotide phosphate + Octadecanoyl-ACP (n-C18:0ACP) in the cytosol. enoyl-[acyl-carrier-protein] reductase (NADPH) (n-C18:0) (EC 1.3.1.10), encoded by 393127.9.peg.1701.
- proton + Nicotinamide adenine dinucleotide phosphate - reduced + trans-Hexadec-2-enoyl-[acyl-carrier protein] -> Nicotinamide adenine dinucleotide phosphate + Palmitoyl-ACP (n-C16:0ACP) in the cytosol. enoyl-[acyl-carrier-protein] reductase (NADPH) (n-C16:0) (EC 1.3.1.10), encoded by 393127.9.peg.1701.
- 2 proton + Malonyl-[acyl-carrier protein] + Myristoyl-ACP (n-C14:0ACP) + Nicotinamide adenine dinucleotide phosphate - reduced -> R-3-hydroxypalmitoyl-[acyl-carrier protein] + acyl carrier protein + carbon dioxide + Nicotinamide adenine dinucleotide phosphate in the cytosol. 3-hydroxy-palmetoyl-ACP synthesis, no gene assigned.
- proton + Nicotinamide adenine dinucleotide phosphate - reduced + trans-Tetradec-2-enoyl-[acyl-carrier protein] -> Myristoyl-ACP (n-C14:0ACP) + Nicotinamide adenine dinucleotide phosphate in the cytosol. enoyl-[acyl-carrier-protein] reductase (NADPH) (n-C14:0) (EC 2.3.1.86), encoded by 393127.9.peg.1701.
- 12-methyl-trans-tridec-2-enoyl-ACP + proton + Nicotinamide adenine dinucleotide - reduced -> 12-methyl-tridecanoyl-ACP + Nicotinamide adenine dinucleotide in the cytosol. 12-methyl-trans-tridec-2-enoyl-ACPNAD+ oxidoreductase (A-specific), encoded by 393127.9.peg.980.
- 10-methyl-trans-undec-2-enoyl-ACP + proton + Nicotinamide adenine dinucleotide - reduced -> 10-methyl-undecanoyl-ACP + Nicotinamide adenine dinucleotide in the cytosol. 10-methyl-trans-undec-2-enoyl-ACPNAD+ oxidoreductase (A-specific), encoded by 393127.9.peg.980.
- 8-methyl-trans-non-2-enoyl-ACP + proton + Nicotinamide adenine dinucleotide - reduced -> 8-methyl-nonanoyl-ACP + Nicotinamide adenine dinucleotide in the cytosol. 8-methyl-trans-non-2-enoyl-ACPNAD+ oxidoreductase (A-specific), encoded by 393127.9.peg.980.
- 6-methyl-trans-hept-2-enoyl-ACP + proton + Nicotinamide adenine dinucleotide - reduced -> 6-methyl-heptanoyl-ACP + Nicotinamide adenine dinucleotide in the cytosol. 6-methyl-trans-hept-2-enoyl-ACPNAD+ oxidoreductase (A-specific), encoded by 393127.9.peg.980.
- 4-methyl-trans-pent-2-enoyl-ACP + proton + Nicotinamide adenine dinucleotide - reduced -> 4-methyl-pentanoyl-ACP + Nicotinamide adenine dinucleotide in the cytosol. 4-methyl-trans-pent-2-enoyl-ACPNAD+ oxidoreductase (A-specific), encoded by 393127.9.peg.980.
- 3-methylbutanoyl-ACP,isovaleryl-ACP + proton + Malonyl-[acyl-carrier protein] -> 5-methyl-3-oxo-hexanoyl-ACP + acyl carrier protein + carbon dioxide in the cytosol. 3-methylbutanoyl-ACPmalonyl-[acyl-carrier-protein] C-acyltransferase (decarboxylating), encoded by 393127.9.peg.2227 and 393127.9.peg.2226.
- 5-methyl-3-oxo-hexanoyl-ACP + proton + Nicotinamide adenine dinucleotide phosphate - reduced <-> 5-methyl-3-hydroxy-hexanoyl-ACP + Nicotinamide adenine dinucleotide phosphate in the cytosol. 5-methyl-3-oxo-hexanoyl-ACPNADP+ oxidoreductase, encoded by 393127.9.peg.1400 or 393127.9.peg.1824 or 393127.9.peg.358.
- 5-methyl-3-hydroxy-hexanoyl-ACP -> 5-methyl-trans-hex-2-enoyl-ACP + Water in the cytosol. 5-methyl-3-hydroxy-hexanoyl-ACP hydro-lyase, encoded by 393127.9.peg.2491.
- 5-methyl-trans-hex-2-enoyl-ACP + proton + Nicotinamide adenine dinucleotide phosphate - reduced -> 5-methyl-hexanoyl-ACP + Nicotinamide adenine dinucleotide phosphate in the cytosol. 5mthex2eACP[c][e]:nad[c]P+ oxidoreductase (A-specific), encoded by 393127.9.peg.1701.
- 5-methyl-hexanoyl-ACP + proton + Malonyl-[acyl-carrier protein] -> 7-methyl-3-oxo-octanoyl-ACP + acyl carrier protein + carbon dioxide in the cytosol. 5-methyl-hexanoyl-ACPmalonyl-[acyl-carrier-protein] C-acyltransferase (decarboxylating), encoded by 393127.9.peg.2227 and 393127.9.peg.2226.
- 7-methyl-3-oxo-octanoyl-ACP + proton + Nicotinamide adenine dinucleotide phosphate - reduced <-> 7-methyl-3-hydroxy-octanoyl-ACP + Nicotinamide adenine dinucleotide phosphate in the cytosol. 7-methyl-3-oxo-octanoyl-ACPNADP+ oxidoreductase, encoded by 393127.9.peg.1400 or 393127.9.peg.1824 or 393127.9.peg.358.
- 7-methyl-3-hydroxy-octanoyl-ACP -> 7-methyl-trans-oct-2-enoyl-ACP + Water in the cytosol. 7-methyl-3-hydroxy-octanoyl-ACP hydro-lyase, encoded by 393127.9.peg.2491.
- 7-methyl-trans-oct-2-enoyl-ACP + proton + Nicotinamide adenine dinucleotide phosphate - reduced -> 7-methyl-octanoyl-ACP + Nicotinamide adenine dinucleotide phosphate in the cytosol. 7mtoct2eACP[c][e]:nad[c]P+ oxidoreductase (A-specific), encoded by 393127.9.peg.1701.
- 7-methyl-octanoyl-ACP + proton + Malonyl-[acyl-carrier protein] -> 9-methyl-3-oxo-decanoyl-ACP + acyl carrier protein + carbon dioxide in the cytosol. 7-methyl-octanoyl-ACPmalonyl-[acyl-carrier-protein] C-acyltransferase (decarboxylating), encoded by 393127.9.peg.2227 and 393127.9.peg.2226.
- 9-methyl-3-oxo-decanoyl-ACP + proton + Nicotinamide adenine dinucleotide phosphate - reduced <-> 9-methyl-3-hydroxy-decanoyl-ACP + Nicotinamide adenine dinucleotide phosphate in the cytosol. 9-methyl-3-oxo-decanoyl-ACPNADP+ oxidoreductase, encoded by 393127.9.peg.1400 or 393127.9.peg.1824 or 393127.9.peg.358.
- 9-methyl-3-hydroxy-decanoyl-ACP -> 9-methyl-trans-dec-2-enoyl-ACP + Water in the cytosol. 9-methyl-3-hydroxy-decanoyl-ACP hydro-lyase, encoded by 393127.9.peg.2491.
- 9-methyl-trans-dec-2-enoyl-ACP + proton + Nicotinamide adenine dinucleotide phosphate - reduced -> 9-methyl-decanoyl-ACP + Nicotinamide adenine dinucleotide phosphate in the cytosol. 9mtdec2eACP[c][e]:nad[c]P+ oxidoreductase (A-specific, encoded by 393127.9.peg.1701.
- 9-methyl-decanoyl-ACP + proton + Malonyl-[acyl-carrier protein] -> 11-methyl-3-oxo-dodecanoyl-ACP + acyl carrier protein + carbon dioxide in the cytosol. 9-methyl-decanoyl-ACPmalonyl-[acyl-carrier-protein] C-acyltransferase (decarboxylating), encoded by 393127.9.peg.2227 and 393127.9.peg.2226.
- 11-methyl-3-oxo-dodecanoyl-ACP + proton + Nicotinamide adenine dinucleotide phosphate - reduced <-> 11-methyl-3-hydroxy-dodecanoyl-ACP + Nicotinamide adenine dinucleotide phosphate in the cytosol. 11-methyl-3-oxo-dodecanoyl-ACPNADP+ oxidoreductase, encoded by 393127.9.peg.1400 or 393127.9.peg.1824 or 393127.9.peg.358.
- 11-methyl-3-hydroxy-dodecanoyl-ACP -> 11-methyl-trans-dodec-2-enoyl-ACP + Water in the cytosol. 11-methyl-3-hydroxy-dodecanoyl-ACP hydro-lyase, encoded by 393127.9.peg.2491.
- 11-methyl-trans-dodec-2-enoyl-ACP + proton + Nicotinamide adenine dinucleotide phosphate - reduced -> 11-methyl-dodecanoyl-ACP + Nicotinamide adenine dinucleotide phosphate in the cytosol. 11mtddec2eACP[c][e]:nad[c]P+ oxidoreductase (A-specific), encoded by 393127.9.peg.1701.
- 11-methyl-dodecanoyl-ACP + proton + Malonyl-[acyl-carrier protein] -> 13-methyl-3-oxo-tetra-decanoyl-ACP + acyl carrier protein + carbon dioxide in the cytosol. 11-methyl-dodecanoyl-ACPmalonyl-[acyl-carrier-protein] C-acyltransferase (decarboxylating), encoded by 393127.9.peg.2227 and 393127.9.peg.2226.
- 13-methyl-3-oxo-tetra-decanoyl-ACP + proton + Nicotinamide adenine dinucleotide phosphate - reduced <-> 13-methyl-3-hydroxy-tetra-decanoyl-ACP + Nicotinamide adenine dinucleotide phosphate in the cytosol. 13-methyl-3-oxo-tetra-decanoyl-ACPNADP+ oxidoreductase, encoded by 393127.9.peg.1400 or 393127.9.peg.1824 or 393127.9.peg.358.
- 13-methyl-3-hydroxy-tetra-decanoyl-ACP -> 13-methyl-trans-tetra-dec-2-enoyl-ACP + Water in the cytosol. 13-methyl-3-hydroxy-tetra-decanoyl-ACP hydro-lyase, encoded by 393127.9.peg.2491.
- 13-methyl-trans-tetra-dec-2-enoyl-ACP + proton + Nicotinamide adenine dinucleotide phosphate - reduced -> 13-methyl-tetra-decanoyl-ACP + Nicotinamide adenine dinucleotide phosphate in the cytosol. 13mtmrs2eACP[c][e]:nad[c]P+ oxidoreductase (A-specific), encoded by 393127.9.peg.1701.
- 13-methyl-tetra-decanoyl-ACP + proton + Malonyl-[acyl-carrier protein] -> 15-methyl-3-oxo-hexa-decanoyl-ACP + acyl carrier protein + carbon dioxide in the cytosol. 13-methyl-tetra-decanoyl-ACPmalonyl-[acyl-carrier-protein] C-acyltransferase (decarboxylating), encoded by 393127.9.peg.2227 and 393127.9.peg.2226.
- 15-methyl-3-oxo-hexa-decanoyl-ACP + proton + Nicotinamide adenine dinucleotide phosphate - reduced <-> 15-methyl-3-hydroxy-hexa-decanoyl-ACP + Nicotinamide adenine dinucleotide phosphate in the cytosol. 15-methyl-3-oxo-hexa-decanoyl-ACPNADP+ oxidoreductase, encoded by 393127.9.peg.1400 or 393127.9.peg.1824 or 393127.9.peg.358.
- 15-methyl-3-hydroxy-hexa-decanoyl-ACP -> 15-methyl-trans-hexa-dec-2-enoyl-ACP + Water in the cytosol. 15-methyl-3-hydroxy-hexa-decanoyl-ACP hydro-lyase, encoded by 393127.9.peg.2491.
- 15-methyl-trans-hexa-dec-2-enoyl-ACP + proton + Nicotinamide adenine dinucleotide phosphate - reduced -> 15-methyl-hexa-decanoyl-ACP + Nicotinamide adenine dinucleotide phosphate in the cytosol. 15mtpalm2eACP[c][e]:nad[c]P+ oxidoreductase (A-specific), encoded by 393127.9.peg.1701.